Naphthalene degradation in Ligilactobacillus salivarius
Subsystem of Lactobacillus salivarius strain KLW009 (Tjmoutinho/Lactobacillus), a genome-scale metabolic model of Ligilactobacillus salivarius. It holds 7 reactions and 3 genes.
The model file names no subsystems; reactions are grouped by the subsystem or pathway that their identifiers have in BiGG, VMH, KEGG or MetaCyc, so a group may be only a fragment of its pathway.

reaction | equation | compartment | EC | gene rule | PMID
rxn04723 | H2O + NAD + 3-Methylsalicylaldehyde <-> NADH + 2 H+ + 3-Methylsalicylate | cytosol | 1.2.1.- | 1624__SBML_DOTcSBML_DOT__peg_._1743 | -
(2-naphthyl)methanol:NAD+ oxidoreductase | NAD + (2-Naphthyl)methanol <-> NADH + H+ + 2-Naphthaldehyde | cytosol | 1.1.1.1 | 1624__SBML_DOTcSBML_DOT__peg_._1634 or 1624__SBML_DOTcSBML_DOT__peg_._450 | -
rxn04737 | H2O + NAD + 2-Naphthaldehyde <-> NADH + 2 H+ + 2-Naphthoic acid | cytosol | 1.2.1.- | 1624__SBML_DOTcSBML_DOT__peg_._1743 | -
salicylaldehyde:NAD+ oxidoreductase | H2O + NAD + Salicylaldehyde <-> NADH + 2 H+ + SALC | cytosol | 1.2.1.-, 1.2.1.65 | 1624__SBML_DOTcSBML_DOT__peg_._1743 | -
1-hydroxymethylnaphthalene:NAD+ oxidoreductase | NAD + 1-Naphthalenemethanol <-> NADH + H+ + 1-Naphthaldehyde | cytosol | 1.1.1.1 | 1624__SBML_DOTcSBML_DOT__peg_._1634 or 1624__SBML_DOTcSBML_DOT__peg_._450 | -
rxn04727 | H2O + NAD + 1-Naphthaldehyde <-> NADH + 2 H+ + 1-Naphthoic acid | cytosol | 1.2.1.- | 1624__SBML_DOTcSBML_DOT__peg_._1743 | -
rxn04744 | H2O + NAD + 4-Hydroxymethylsalicylaldehyde <-> NADH + 2 H+ + 4-Hydroxymethylsalicylate | cytosol | 1.2.1.- | 1624__SBML_DOTcSBML_DOT__peg_._1743 | -